One subsystem of AGORA2 Escherichia coli KTE109, a genome-scale metabolic model of Escherichia coli KTE109, version 2.01: 15 reactions and 22 genes.

reaction | equation | compartment | EC | gene rule | PMID
S-Alkyl-L-cysteine S-oxide alkyl-sulfenate-lyase | S-Alkyl-L-cysteine S-oxide <-> 2-aminoacrylic acid + Alkyl sulfenate | cytosol | - | WP_001314161.1 or WIA_RS07060 | -
Adenosine phosphosulfate reductase (Menaquinol) | Menaquinol 8 + Phosphoadenosine phosphosulfate -> 2 H+ + Menaquinone 8 + adenosine 3,5-bismonophosphate(4-) + Sulfite | cytosol | 1.8.4.8 | 1169375.3.2825_12.peg | -
3-Phosphoadenylylsulfate:triglucosyl-1-O-alkyl-2-O-acylglycerol 6-sulfotransferase | alpha-D-Glucosyl-1,6-alpha-D-glucosyl-1,6-alpha-D-glucosyl-1,3-1-O- alkyl-2-O-acylglycerol + Phosphoadenosine phosphosulfate <-> 6-Sulfo-alpha-D-glucosyl-1,6-alpha-D-glucosyl-1,6-alpha-D-glucosyl- 1,3-1-O-alkyl-2-O-acylglycerol + H+ + adenosine 3,5-bismonophosphate(4-) | cytosol | - | WP_000459865.1 | -
sulfite reductase (NADPH2) | 5 H+ + 3 NADPH + Sulfite -> 3 H2O + Hydrogen sulfide + 3 NADP+ | cytosol | 1.8.1.2 | 1169375.3.2826_14.peg or 1169375.3.2827_15.peg | -
Thiosulfate thiol sulfurtransferase | 2 Reduced glutathione + thiosulfate(2-) <-> Oxidized glutathione + Hydrogen sulfide + Sulfite | cytosol | - | WP_000144575.1 | -
Thiosulfate Sulfurtransferase | hydrogen cyanide + thiosulfate(2-) <-> H+ + Sulfite + thiocyanate | cytosol | 2.8.1.1 | WIA_RS05050 | -
thiol-containing-reductant:hydroperoxide oxidoreductase | 2 Aryl thiol + Hydroperoxide <-> H2O + alcohol + Oxidized thiol-containing reductant (R-S-S-R) | cytosol | - | WP_001068682.1 | -
2-mercaptoethanesulfonate,acetoacetate:NADP+ oxidoreductase | Acetoacetate + Coenzyme M + NADP+ <-> CO2 + NADPH + 2-(2-Oxopropylthio)ethanesulfonate | cytosol | - | WP_000537432.1 | -
S-Methyl-3-phospho-1-thio-D-glycerate phosphohydrolase | H2O + S-Methyl-3-phospho-1-thio-D-glycerate <-> H+ + S-Methyl-1-thio-D-glycerate + phosphate | cytosol | - | WIA_RS05245 or WP_001031712.1 | -
Sulfoacetaldehyde acetyltransferase | phosphate + Sulfoacetaldehyde -> Acetyl phosphate + H+ + Sulfite | cytosol | 2.3.3.15 | WIA_RS19615 or WP_001285906.1 | -
Sulfate adenyltransferase | ATP + GTP + H2O + sulfate -> 5-adenylyl sulfate(2-) + GDP + phosphate + Diphosphate | cytosol | 2.7.7.4 | WIA_RS08475 and (WIA_RS08470 or WP_000372396.1) | -
Taurine dioxygenase | 2-Oxoglutarate + O2 + Taurine -> Aminoacetaldehyde + CO2 + H+ + Sulfite + Succinate | cytosol | 1.14.11.17 | WIA_RS19515 | -
FMN-dependent monooxygenase taurine | Reduced FMN + O2 + Taurine -> Aminoacetaldehyde + FMN + H2O + H+ + Sulfite | cytosol | - | WIA_RS16750 or WP_000055973.1 | -
AMP,sulfite:thioredoxin-disulfide oxidoreductase(adenosine-5-phosphosulfate-forming) | H2O + Phosphoadenosine phosphosulfate + Reduced thioredoxin -> AMP + 2 H+ + phosphate + Sulfite + Oxidized thioredoxin | cytosol | 1.8.4.10 | unknown gene and WIA_RS08455 | -
Thioredoxin reductase (EC 1.8.1.9) | H+ + NADPH + Oxidized thioredoxin <-> NADP+ + Reduced thioredoxin | cytosol | 1.8.1.9 | WIA_RS16975 | -

Genes: WP_001314161.1, WIA_RS07060, 1169375.3.2825_12.peg, WP_001068682.1, WP_000537432.1, WIA_RS05245, WP_001031712.1, WIA_RS08455, WIA_RS19615, WP_001285906.1, WIA_RS08475, WIA_RS08470, WP_000372396.1, 1169375.3.2826_14.peg, 1169375.3.2827_15.peg, WIA_RS19515, WIA_RS16750, WP_000055973.1, WP_000459865.1, WIA_RS05050, WIA_RS16975, WP_000144575.1

Subsystem: Sulfur metabolism